Cardiolipin Biosynthesis CL(18:2(9Z,12Z)/18:2(9Z,12Z)/18:1(9Z)/20:3(11Z,14Z,17Z)) (SMP0295504, PW301147)

Organism: Mus musculus
Category: Metabolite Pathway / Metabolic
Propagated by homology from PW219363

Description
Cardiolipin (CL) is an important component of the inner mitochondrial membrane where it constitutes about 20% of the total lipid composition. It is essential for the optimal function of numerous enzymes that are involved in mitochondrial energy metabolism (Wikipedia). Cardiolipin biosynthesis occurs mainly in the mitochondria, but there also exists an alternative synthesis route for CDP-diacylglycerol that takes place in the endoplasmic reticulum. This second route may supplement this pathway. All membrane-localized enzymes are coloured dark green in the image. First, dihydroxyacetone phosphate (or glycerone phosphate) from glycolysis is used by the cytosolic enzyme glycerol-3-phosphate dehydrogenase [NAD(+)] to synthesize sn-glycerol 3-phosphate. Second, the mitochondrial outer membrane enzyme glycerol-3-phosphate acyltransferase esterifies an acyl-group to the sn-1 position of sn-glycerol 3-phosphate to form 1-acyl-sn-glycerol 3-phosphate (lysophosphatidic acid or LPA). Third, the enzyme 1-acyl-sn-glycerol-3-phosphate acyltransferase converts LPA into phosphatidic acid (PA or 1,2-diacyl-sn-glycerol 3-phosphate) by esterifying an acyl-group to the sn-2 position of the glycerol backbone. PA is then transferred to the inner mitochondrial membrane to continue cardiolipin synthesis. Fourth, magnesium-dependent phosphatidate cytidylyltransferase catalyzes the conversion of PA into CDP-diacylglycerol. Fifth, CDP-diacylglycerol--glycerol-3-phosphate 3-phosphatidyltransferase synthesizes phosphatidylglycerophosphate (PGP). Sixth, phosphatidylglycerophosphatase and protein-tyrosine phosphatase dephosphorylates PGP to form phosphatidylglycerol (PG). Last, cardiolipin synthase catalyzes the synthesis of cardiolipin by transferring a phosphatidyl group from a second CDP-diacylglycerol to PG. It requires a divalent metal cation cofactor.

Reactions among these elements
1. Dihydroxyacetone phosphate + NADH => Glycerol 3-phosphate + NAD; enzyme: Glycerol-3-phosphate dehydrogenase [NAD(+)], cytoplasmic (Gpd1)
2. Linoleoyl-CoA + Glycerol 3-phosphate => Coenzyme A + LysoPA(18:2(9Z,12Z)/0:0); enzyme: Glycerol-3-phosphate acyltransferase (Gpam), glycerol-3-phosphate acyltransferase
3. LysoPA(18:2(9Z,12Z)/0:0) + Linoleoyl-CoA => PA(18:2(9Z,12Z)/18:2(9Z,12Z)) + Coenzyme A; enzyme: 1-Acyl-sn-glycerol-3-phosphate acyltransferase epsilon (Agpat5)
4. Cytidine triphosphate + PA(18:2(9Z,12Z)/18:2(9Z,12Z)) => Pyrophosphate + CDP-DG(18:2(9Z,12Z)/18:2(9Z,12Z)); enzyme: Phosphatidate cytidylyltransferase 2 (Cds2)
5. CDP-DG(18:2(9Z,12Z)/18:2(9Z,12Z)) + Glycerol 3-phosphate => PGP(18:2(9Z,12Z)/18:2(9Z,12Z)) + Cytidine monophosphate; enzyme: CDP-diacylglycerol--glycerol-3-phosphate 3-phosphatidyltransferase, mitochondrial (Pgs1)

Proteins
Glycerol-3-phosphate dehydrogenase [NAD(+)], cytoplasmic (Gpd1, P13707); Glycerol-3-phosphate dehydrogenase [NAD(+)], cytoplasmic (Gpd1, Q5DTS5); 1-Acyl-sn-glycerol-3-phosphate acyltransferase epsilon (Agpat5, Q9D1E8); 1-acyl-sn-glycerol-3-phosphate acyltransferase epsilon (Agpat5, Q8CGN6); Phosphatidate cytidylyltransferase 2 (Cds2, Q99L43); Phosphatidate cytidylyltransferase 2 (Cds2, Q6NSU1); CDP-diacylglycerol--glycerol-3-phosphate 3-phosphatidyltransferase, mitochondrial (Pgs1, Q8BHF7); CDP-diacylglycerol--glycerol-3-phosphate 3-phosphatidyltransferase, mitochondrial (Pgs1, Q8R4R7); Phosphatidylglycerophosphatase and protein-tyrosine phosphatase 1 (Ptpmt1, Q66GT5); Phosphatidylglycerophosphatase and protein-tyrosine phosphatase 1 (Ptpmt1, Q9D622); Glycerol-3-phosphate acyltransferase; Cardiolipin synthase

Genes in the diagram
Gpam, Crls1

Metabolites
CDP-DG(18:2(9Z,12Z)/18:2(9Z,12Z)); Coenzyme A; Cytidine monophosphate; Cytidine triphosphate; Dihydroxyacetone phosphate; Glycerol 3-phosphate; Hydrogen Ion; Linoleoyl-CoA; LysoPA(18:2(9Z,12Z)/0:0); NAD; NADH; PA(18:2(9Z,12Z)/18:2(9Z,12Z)); PG(16:0/16:0); PGP(18:2(9Z,12Z)/18:2(9Z,12Z)); Phosphate; Pyrophosphate; Water

References
PMID 3027100, PMID 3755721, PMID 3015943, PMID 1721057, PMID 16682971, PMID 16141072